mucin core 1 and core 2 O-glycosylation in Thalassiosira pseudonana
Subsystem of phaeogem Thalassiosira pseudonana, a genome-scale metabolic model of Thalassiosira pseudonana. It holds 4 reactions and 10 genes.

- UDP-N-acetyl-α-D-glucosamine + core 2 -> O-3-{N-acetyl-β-D-glucosaminyl-(1→3)-β-D-galactosyl-(1→3)-[N-acetyl-β-D-glucosaminyl-(1→6)]-N-acetyl-α-D-galactosaminyl}-L-seryl/threonyl-[protein] + H+ + UDP in the cytosol. O-glycosyl-oligosaccharide-glycoprotein N-acetylglucosaminyltransferase II, encoded by THAPSDRAFT_1600.
- UDP-N-acetyl-α-D-galactosamine + a [protein]-(L-serine/L-threonine) -> a Tn antigen + UDP + H+ in the cytosol. UDP-GalNAc:polypeptide N-acetylgalactosaminyl transferase, encoded by THAPSDRAFT_32016.
- UDP-α-D-galactose + a Tn antigen -> core 1 + UDP + H+ in the cytosol. UDP-galactose:N-acetylgalactosamine-alpha-R beta 1,3-galactosyltransferase, encoded by (THAPSDRAFT_4660) or (THAPSDRAFT_269773 and THAPSDRAFT_262287) or (THAPSDRAFT_261140) or (THAPSDRAFT_5034) or (THAPSDRAFT_25172 and THAPSDRAFT_10487).
- CMP-N-acetyl-β-neuraminate + core 1 -> a sialyl-T-antigen + CMP + H+ in the cytosol. CMP-N-acetylneuraminate:beta-D-galactoside alpha-(2->3)-N-acetylneuraminyl-transferase, encoded by THAPSDRAFT_263371.

Genes: THAPSDRAFT_4660, THAPSDRAFT_269773, THAPSDRAFT_262287, THAPSDRAFT_261140, THAPSDRAFT_5034, THAPSDRAFT_25172, THAPSDRAFT_10487, THAPSDRAFT_1600, THAPSDRAFT_32016, THAPSDRAFT_263371